Transport, Outer Membrane in Campylobacter showae CSUNSWCD
Subsystem of EMBL GEMs Campylobacter showae CSUNSWCD, a genome-scale metabolic model of Campylobacter showae CSUNSWCD. It holds 19 reactions and 5 genes.
The model file names no subsystems; reactions are grouped by the subsystem or pathway that their identifiers have in BiGG, VMH, KEGG or MetaCyc, so a group may be only a fragment of its pathway.

- 4-Hydroxybenzoate [extracellular space] <-> 4-Hydroxybenzoate [periplasm]. 4-Hydroxybenzoate transport (extracellular), encoded by WP_009492501.1.
- Benzoate [extracellular space] <-> Benzoate [periplasm]. Benzoate transport via diffusion (extracellular to periplasm), encoded by WP_009492501.1.
- Dodecanoate (n-C12:0) [extracellular space] -> Dodecanoate (n-C12:0) [periplasm]. Fatty acid (dodecanoate) transport via facilitated irreversible diffusion (extracellular to periplasm), encoded by WP_009495448.1.
- Guanine [extracellular space] <-> Guanine [periplasm]. Guanine transport via diffusion (extracellular to periplasm), encoded by WP_009492501.1.
- Hexadecanoate (n-C16:0) [extracellular space] -> Hexadecanoate (n-C16:0) [periplasm]. Hexadecanoate transport via facilitated irreversible diffusion (extracellular to periplasm), encoded by WP_009495448.1.
- Hexadecenoate (n-C16:1) [extracellular space] -> Hexadecenoate (n-C16:1) [periplasm]. Hexadecenoate transport via facilitated irreversible diffusion (extracellular to periplasm), encoded by WP_009495448.1.
- KDO(2)-lipid IV(A) [periplasm] -> KDO(2)-lipid IV(A) [extracellular space]. KDO(2)-lipid IV A transport via vector (periplasm to extracellular), no gene assigned.
- Nitrogen [extracellular space] <-> Nitrogen [periplasm]. Nitrogen exchange, diffusion (extra-organism to periplasm), encoded by WP_009492501.1.
- Octadecanoate (n-C18:0) [extracellular space] -> Octadecanoate (n-C18:0) [periplasm]. Octadecanoate transport via facilitated irreversible diffusion (extracellular to periplasm), encoded by WP_009495448.1.
- Octadecenoate (n-C18:1) [extracellular space] -> Octadecenoate (n-C18:1) [periplasm]. Octadecenoate (n-C18:1) transport via facilitated irreversible diffusion (extracellular to periplasm), encoded by WP_009495448.1.
- Protoheme [periplasm] -> Protoheme [extracellular space]. Protoheme transport irreversible out via diffusion (periplasm to extracellular), no gene assigned.
- H+ [periplasm] + Salmochelin-S4-Fe-III [extracellular space] -> H+ [cytosol] + Salmochelin-S4-Fe-III [periplasm]. Salmochelin S4 Fe III transport via ton system extracellular, no gene assigned.
- Toluene [extracellular space] <-> Toluene [periplasm]. Toluene  outer membrane porin transport, encoded by WP_009492501.1.
- Tetradecanoate (n-C14:0) [extracellular space] -> Tetradecanoate (n-C14:0) [periplasm]. Tetradecanoate transport via facilitated irreversible diffusion (extracellular to periplasm), encoded by WP_009495448.1.
- Tetradecenoate (n-C14:1) [extracellular space] -> Tetradecenoate (n-C14:1) [periplasm]. Tetradecenoate transport via facilitated irreversible diffusion (extracellular to periplasm), encoded by WP_009495448.1.
- Novobiocin [extracellular space] <-> Novobiocin [periplasm]. Novobiocin transport via diffusion (extracellular to periplasm), spontaneous (no gene).
- H+ [periplasm] + Novobiocin [periplasm] -> H+ [cytosol] + Novobiocin [extracellular space]. Novobiocin transport via TolC system, encoded by WP_009495498.1 and WP_009495500.1 and WP_009496906.1.
- Rifampin [extracellular space] <-> Rifampin [periplasm]. Rifampin transport via diffusion (extracellular to periplasm), spontaneous (no gene).
- H+ [periplasm] + Rifampin [periplasm] -> H+ [cytosol] + Rifampin [extracellular space]. Rifampin transport via TolC system, encoded by WP_009495498.1 and WP_009495500.1 and WP_009496906.1.